One subsystem of Path2Models BMID000000142039, a genome-scale metabolic model of Renibacterium salmoninarum (strain ATCC 33209 / DSM 20767 / JCM 11484 / NBRC 15589 / NCIMB 2235): 2 reactions and 3 genes.
The model assigns no subsystems; reactions are grouped by the KEGG pathway of their KEGG reaction, so a group may be only a fragment of its pathway. Arrows are two-way because the pipeline did not curate directions.

reaction | equation | compartment | EC | gene rule | PMID
Penicillin hydrolase | H2O + penicillin ⇌ penicilloic acid | intracellular | 3.5.2.6 | RSal33209_0207 or RSal33209_0210 | -
L-2-aminohexanedioate:L-cysteine:L-valine ligase (AMP-forming, valine-inverting) | 3 H(+) + 3 diphosphate(3-) + 3 AMP + N-[(5S)-5-ammonio-5-carboxylatopentanoyl]-L-cysteinyl-D-valinate ⇌ L-valine zwitterion + H2O + L-2-aminoadipate + 3 ATP + L-cysteine zwitterion | intracellular | 6.3.2.26 | MetaCyc_GHX1_3338_MONOMER | -

Subsystem: Penicillin and cephalosporin biosynthesis